Valine, leucine, and isoleucine metabolism in an organism or community that the file does not name
Subsystem of MegaModel for ASV00410;seqs=51580;samples=142 from 2 members (ModelSEED/MicrobiomeNotebooks), a genome-scale metabolic model of an organism or community that the file does not name. It holds 3 reactions and 1 gene.
The model file names no subsystems; reactions are grouped by the subsystem or pathway that their identifiers have in BiGG, VMH, KEGG or MetaCyc, so a group may be only a fragment of its pathway.

1. Isoleucine Transaminase (ILETA), EC 2.6.1.42
   L-isoleucine + 2-Oxoglutarate ⇌ 3-methyl-2-oxopentanoate + L-glutamate  (cytosol)
   Rhea 24804; KEGG R02199; MetaNetX MNXR96228

2. Leucine Transaminase (LEUTA), EC 2.6.1.42, 2.6.1.6, 2.6.1.67
   2-Oxoglutarate + L-leucine ⇌ 4-methyl-2-oxopentanoate + L-glutamate  (cytosol)
   Rhea 18324; KEGG R01090; MetaNetX MNXR96229

3. Valine Transaminase (VALTA), EC 2.6.1.42, 2.6.1.6
   2-Oxoglutarate + L-valine ⇌ 3-methyl-2-oxobutanoate + L-glutamate  (cytosol)
   Genes: 911104.3.2046_18.peg
   KEGG R01214; MetaNetX MNXR96230